One subsystem of lane821s003038_bin.1.o (franciscozorrilla/soil_auxo), a genome-scale metabolic model of an organism or community that the file does not name: 11 reactions and 7 genes.
The model file names no subsystems; reactions are grouped by the subsystem or pathway that their identifiers have in BiGG, VMH, KEGG or MetaCyc, so a group may be only a fragment of its pathway.

- Agmatine + H2O → N-Carbamoylputrescine + Ammonium in the cytosol. Agmatine deaminase (EC 3.5.3.12), no gene assigned.
- N-Carbamoylputrescine + 2 H2O + H+ → Bicarbonate + Ammonium + Putrescine in the cytosol. N-carbamoylputrescine amidohydrolase, encoded by k141_180_flag_0_multi_1772_8822_len_38210_17.
- ATP + Bicarbonate + Urea ⇌ ADP + Allophanate + H+ + Phosphate in the cytosol. Urea carboxylase (EC 6.3.4.6), encoded by k141_156_flag_0_multi_1414_1518_len_117468_15.
- Allophanate + H2O + 3 H+ → 2 CO2 + 2 Ammonium in the cytosol. Allophanate hydrolase (EC 3.5.1.54), encoded by k141_156_flag_0_multi_1414_1518_len_117468_15.
- Allantoin + H2O → Allantoate + H+ in the cytosol. Allantoinase (EC 3.5.2.5), encoded by k141_287_flag_0_multi_1697_8421_len_129142_1 or k141_53_flag_0_multi_1291_8251_len_177249_110.
- H+ + Nicotinamide adenine dinucleotide - reduced + 2 Nitric oxide → H2O + Nitrous oxide + Nicotinamide adenine dinucleotide in the cytosol. NADH:flavorubredoxin oxidoreductase (EC 1.7.1.14), encoded by k141_284_flag_0_multi_1343_7267_len_264416_171.
- Nicotinamide adenine dinucleotide - reduced + 2 Nitric oxide + 2 O2 → H+ + Nicotinamide adenine dinucleotide + 2 Nitrate in the cytosol. Nitric oxide dioxygenase (EC 1.14.12.17), encoded by k141_210_flag_0_multi_1357_4460_len_58926_35.
- 2 Ferrocytochrome C [cytosol] + 4 H+ [cytosol] + Nitrate [cytosol] → 2 Ferricytochrome c [cytosol] + H2O [cytosol] + 2 H+ [periplasm] + Nitrite [cytosol]. Nitrate reductase (Cytochrome c) periplasmic, no gene assigned.
- Nicotinamide adenine dinucleotide phosphate - reduced + 2 Nitric oxide + 2 O2 → H+ + Nicotinamide adenine dinucleotide phosphate + 2 Nitrate in the cytosol. Nitric oxide dioxygenase (EC 1.14.12.17), encoded by k141_210_flag_0_multi_1357_4460_len_58926_35.
- 2 H+ [periplasm] + Nitrite [periplasm] + 3 Ubiquinol-8 [cytosol] → 2 H2O [periplasm] + Ammonium [periplasm] + 3 Ubiquinone-8 [cytosol]. Nitrite Reductase (Ubiquinole-8, periplasm), no gene assigned.
- H2O + 2 H+ + (-)-Ureidoglycolate → CO2 + Glyoxylate + 2 Ammonium in the cytosol. Ureidoglycolate hydrolase (EC 3.5.1.116, 3.5.3.19), encoded by k141_287_flag_0_multi_1697_8421_len_129142_7.

Subsystem: Nitrogen metabolism